Pathway: Thiamine metabolism - Pseudomonas aeruginosa PA1R
KEGG pathway paer00730
Organism: Pseudomonas aeruginosa PA1R (Prokaryotes > Bacteria > other Gammaproteobacteria > Pseudomonas)
Projected from a reference pathway through KEGG orthologs, so not all of it need apply to this organism.
Class: Metabolism > Metabolism of cofactors and vitamins

[Thiamine biosynthesis, prokaryotes, AIR (+ DXP/glycine) => TMP/TPP (module M00895, partly present)]
(1) Sulfur-carrier protein => Adenylyl-[sulfur-carrier protein]. Reaction R07459. No gene is listed for this step.
(2) Adenylyl-[sulfur-carrier protein] => Thiocarboxy-[sulfur-carrier protein]. [Enzyme]-S-sulfanylcysteine + Adenylyl-[sulfur-carrier protein] + Reduced acceptor <=> AMP + Thiocarboxy-[sulfur-carrier protein] + [Enzyme]-cysteine + Acceptor (R07461, EC 2.8.1.4). Catalysed by tRNA uracil 4-sulfurtransferase: PA1R_gp3045.
(3) New starting compound: Glycine => Iminoglycine. Glycine + Oxygen <=> Iminoglycine + Hydrogen peroxide (R07463, EC 1.4.3.19). Catalysed by glycine oxidase: PA1R_gp2452.
(4) 1-Deoxy-D-xylulose 5-phosphate + Iminoglycine + Thiocarboxy-[sulfur-carrier protein] => 2-[(2R,5Z)-2-Carboxy-4-methylthiazol-5(2H)-ylidene]ethyl phosphate. 1-Deoxy-D-xylulose 5-phosphate + Iminoglycine + Thiocarboxy-[sulfur-carrier protein] <=> 2-[(2R,5Z)-2-Carboxy-4-methylthiazol-5(2H)-ylidene]ethyl phosphate + Sulfur-carrier protein + 2 H2O (R10247, EC 2.8.1.10). Catalysed by thiazole synthase: PA1R_gp3892.
(5) 2-[(2R,5Z)-2-Carboxy-4-methylthiazol-5(2H)-ylidene]ethyl phosphate => 2-(2-Carboxy-4-methylthiazol-5-yl)ethyl phosphate. Reaction R09977. No gene is listed for this step.
(6) New starting compound: Aminoimidazole ribotide => 4-Amino-2-methyl-5-(phosphooxymethyl)pyrimidine. Aminoimidazole ribotide + S-Adenosyl-L-methionine <=> 4-Amino-2-methyl-5-(phosphooxymethyl)pyrimidine + 5'-Deoxyadenosine + L-Methionine + Formate + CO (R03472, EC 4.1.99.17). Catalysed by phosphomethylpyrimidine synthase: PA1R_gp2896.
(7) 4-Amino-2-methyl-5-(phosphooxymethyl)pyrimidine => 4-Amino-5-hydroxymethyl-2-methylpyrimidine diphosphate. ATP + 4-Amino-2-methyl-5-(phosphooxymethyl)pyrimidine <=> ADP + 4-Amino-5-hydroxymethyl-2-methylpyrimidine diphosphate (R04509, EC 2.7.4.7). Catalysed by hydroxymethylpyrimidine/phosphomethylpyrimidine kinase: PA1R_gp1866.
(8) 4-Amino-5-hydroxymethyl-2-methylpyrimidine diphosphate + 2-(2-Carboxy-4-methylthiazol-5-yl)ethyl phosphate => Thiamin monophosphate. 4-Amino-5-hydroxymethyl-2-methylpyrimidine diphosphate + 2-(2-Carboxy-4-methylthiazol-5-yl)ethyl phosphate <=> Thiamin monophosphate + Diphosphate + CO2 (R10712, EC 2.5.1.3). Catalysed by thiamine-phosphate pyrophosphorylase: PA1R_gp1867.
(9) Thiamin monophosphate => Thiamin diphosphate. ATP + Thiamin monophosphate <=> ADP + Thiamin diphosphate (R00617, EC 2.7.4.16). Catalysed by thiamine-monophosphate kinase: PA1R_gp1939.

[Thiamine salvage pathway, HMP/HET => TMP (module M00899, partly present)]
(1) 5-(2-Hydroxyethyl)-4-methylthiazole => 4-Methyl-5-(2-phosphooxyethyl)thiazole. Reaction R04448. No gene is listed for this step.
(2) New starting compound: 4-Amino-5-hydroxymethyl-2-methylpyrimidine => 4-Amino-2-methyl-5-(phosphooxymethyl)pyrimidine. ATP + 4-Amino-5-hydroxymethyl-2-methylpyrimidine <=> ADP + 4-Amino-2-methyl-5-(phosphooxymethyl)pyrimidine (R03471, EC 2.7.1.49). Catalysed by hydroxymethylpyrimidine/phosphomethylpyrimidine kinase: PA1R_gp1866.
(3) 4-Amino-2-methyl-5-(phosphooxymethyl)pyrimidine => 4-Amino-5-hydroxymethyl-2-methylpyrimidine diphosphate. Reaction R04509 (PA1R_gp1866), as in step 7 of module M00895.
(4) 4-Amino-5-hydroxymethyl-2-methylpyrimidine diphosphate + 4-Methyl-5-(2-phosphooxyethyl)thiazole => Thiamin monophosphate. 4-Amino-5-hydroxymethyl-2-methylpyrimidine diphosphate + 4-Methyl-5-(2-phosphooxyethyl)thiazole <=> Diphosphate + Thiamin monophosphate (R03223, EC 2.5.1.3). Catalysed by thiamine-phosphate pyrophosphorylase: PA1R_gp1867.

[Further reactions]
Thiamin monophosphate => Thiamine. Thiamin monophosphate + H2O <=> Thiamine + Orthophosphate (R02135, EC 3.1.3.1, 3.1.3.100). Catalysed by alkaline phosphatase: PA1R_gp1132; ribosome biogenesis GTPase / thiamine phosphate phosphatase: PA1R_gp2875.
Thiamin diphosphate => Thiamin monophosphate. Thiamin diphosphate + H2O <=> Thiamin monophosphate + Orthophosphate (R00615, EC 3.6.1.-). Catalysed by ribosome biogenesis GTPase / thiamine phosphate phosphatase: PA1R_gp2875.
Thiamin diphosphate => Thiamin triphosphate. Thiamin diphosphate + ADP <=> Thiamin triphosphate + AMP (R11319, EC 2.7.4.3). Catalysed by adenylate kinase: PA1R_gp1543.
D-Glyceraldehyde 3-phosphate + Pyruvate => 1-Deoxy-D-xylulose 5-phosphate. Pyruvate + D-Glyceraldehyde 3-phosphate <=> 1-Deoxy-D-xylulose 5-phosphate + CO2 (R05636, EC 2.2.1.7). Catalysed by 1-deoxy-D-xylulose-5-phosphate synthase: PA1R_gp1932.
[Enzyme]-cysteine + L-Cysteine => [Enzyme]-S-sulfanylcysteine. [Enzyme]-cysteine + L-Cysteine <=> [Enzyme]-S-sulfanylcysteine + L-Alanine (R07460, EC 2.8.1.7). Catalysed by cysteine desulfurase: PA1R_gp1678.
